Ubiquinone and other terpenoid-quinone biosynthesis in Bacillus cereus biovar anthracis str CI
Subsystem of AGORA2 Bacillus cereus biovar anthracis str CI, a genome-scale metabolic model of Bacillus cereus biovar anthracis str CI, version 2.01. It holds 27 reactions and 19 genes.

1. Chorismate pyruvate lyase, EC 4.1.3.40
   chorismate -> 4-hydroxybenzoate + Pyruvate  (cytosol)

2. Hydroxybenzoate octaprenyltransferase, EC 2.5.1.39
   4-hydroxybenzoate + all-trans-Octaprenyl diphosphate -> 3-Octaprenyl-4-hydroxybenzoate + Diphosphate  (cytosol)

3. Octaprenyl-hydroxybenzoate decarboxylase, EC 4.1.1.-
   3-Octaprenyl-4-hydroxybenzoate + H+ -> 2-Octaprenylphenol + CO2  (cytosol)

4. 2-Octaprenylphenol hydroxylase (anaerobic)
   2-Octaprenylphenol + 2 ATP + 3 H2O + NAD+ -> 2-Octaprenyl-6-hydroxyphenol + 2 ADP + 3 H+ + NADH + 2 phosphate  (cytosol)

5. 2-octaprenyl-6-hydroxyphenol methylase, EC 2.1.1.222, 2.1.1.64
   2-Octaprenyl-6-hydroxyphenol + S-Adenosyl-L-methionine -> 2-Octaprenyl-6-methoxyphenol + S-Adenosyl-L-homocysteine + H+  (cytosol)
   Genes: BACI_RS06285 or WP_000444380.1

6. 2-octaprenyl-6-methoxyphenol hydroxylase (anaerobic), EC 1.14.13.-
   2-Octaprenyl-6-methoxyphenol + 2 ATP + 3 H2O + NAD+ -> 2-Octaprenyl-6-methoxy-1,4-benzoquinol + 2 ADP + 3 H+ + NADH + 2 phosphate  (cytosol)

7. 2-Octaprenyl-6-methoxy-benzoquinol methylase, EC 2.1.1.201
   2-Octaprenyl-6-methoxy-1,4-benzoquinol + S-Adenosyl-L-methionine -> 2-Octaprenyl-3-methyl-6-methoxy- 1,4-benzoquinol + S-Adenosyl-L-homocysteine + H+  (cytosol)

8. 2-Octaprenyl-3-methyl-6-methoxy-1,4-benzoquinol hydroxylase (anaerobic), EC 1.14.13.-
   2-Octaprenyl-3-methyl-6-methoxy- 1,4-benzoquinol + 2 ATP + 3 H2O + NAD+ -> 2-Octaprenyl-3-methyl-5-hydroxy-6-methoxy-1,4-benzoquinol + 2 ADP + 3 H+ + NADH + 2 phosphate  (cytosol)

9. 3-Dimethylubiquinonol 3-methyltransferase, EC 2.1.1.64
   2-Octaprenyl-3-methyl-5-hydroxy-6-methoxy-1,4-benzoquinol + S-Adenosyl-L-methionine -> S-Adenosyl-L-homocysteine + H+ + Ubiquinol-8  (cytosol)

10. S-adenosylmethione,2-demthylmenaquinone methyltransferase (menaquinone 7)
   S-Adenosyl-L-homocysteine + Menaquinol 7 + NADP+ -> 2-Demethylmenaquinone 7 + S-Adenosyl-L-methionine + NADPH  (cytosol)

11. 1,4-dihydroxy-2-naphthoate polyprenyltransferase, EC 2.5.1.74
   2-Demethylmenaquinone 7 + CO2 + NADH + Diphosphate -> 1,4-Dihydroxy-2-naphthoate + all-trans-Heptaprenyl diphosphate + NAD+  (cytosol)

12. 1,4-dihydroxy-2-naphthoate octaprenyltransferase (EC 2.5.1.74)
   1,4-Dihydroxy-2-naphthoate + Phytyl diphosphate <-> CO2 + Demethylphylloquinone + H+ + Diphosphate  (cytosol)
   Genes: WP_000536364.1 or WP_000425747.1

13. 2-heptaprenyl-1,4-naphthoquinone methyltransferase (EC 2.1.1.163), EC 2.1.1.-
   S-Adenosyl-L-methionine + Demethylphylloquinone <-> S-Adenosyl-L-homocysteine + H+ + phylloquinone  (cytosol)
   Genes: BACI_RS16450 or (BACI_RS06285 or WP_000444380.1)

14. 1,4-dihydroxy-2-naphthoate octaprenyltransferase
   1,4-Dihydroxy-2-naphthoate + all-trans-Octaprenyl diphosphate -> 2-Demethylmenaquinone 8 + CO2 + H+ + Diphosphate  (cytosol)
   Genes: 637380.6.3478.peg or 637380.6.5267.peg

15. S-adenosylmethione:2-demthylmenaquinone methyltransferase (menaquinone 8)
   2-Demethylmenaquinone 8 + S-Adenosyl-L-methionine -> S-Adenosyl-L-homocysteine + H+ + Menaquinone 8  (cytosol)
   Genes: BACI_RS16450

16. 1,4-dihydroxy-2-naphthoate octaprenyltransferase, EC 2.5.1.74
   1,4-Dihydroxy-2-naphthoate + H+ + all-trans-Octaprenyl diphosphate -> 2-Demethylmenaquinol 8 + CO2 + Diphosphate  (cytosol)
   Genes: WP_000425747.1 or WP_000536364.1

17. S-adenosylmethione:2-demthylmenaquinole methyltransferase (menaquinone 8), EC 2.1.1.163
   2-Demethylmenaquinol 8 + S-Adenosyl-L-methionine -> S-Adenosyl-L-homocysteine + H+ + Menaquinol 8  (cytosol)

18. 2 succinyl 6 hydroxy 2 4 cyclohexadiene 1 carboxylate synthase, EC 4.2.99.20, 2.2.1.9
   2-Oxoglutarate + H+ + Isochorismate <-> 2-Succinyl-6-hydroxy-2,4-cyclohexadiene-1-carboxylate + CO2 + Pyruvate  (cytosol)

19. O-succinylbenzoate-CoA synthase, EC 4.2.1.-
   2-Succinyl-6-hydroxy-2,4-cyclohexadiene-1-carboxylate -> H2O + o-Succinylbenzoate  (cytosol)
   Genes: 637380.6.5261.peg

20. o-succinylbenzoate-CoA ligase, EC 6.2.1.26
   ATP + CoA + o-Succinylbenzoate -> AMP + Diphosphate + O-Succinylbenzoyl-CoA  (cytosol)
   Genes: 637380.6.5262.peg

21. 1,4-dihydroxy-2-naphthoyl-CoA synthase
   H+ + O-Succinylbenzoyl-CoA -> 1,4-Dihydroxy-2-naphthoyl-CoA + H2O  (cytosol)
   Genes: BACI_RS24150 or (BACI_RS12610 or WP_000775424.1)

22. 1,4-dihydroxy-2-naphthoyl-CoA hydrolase
   1,4-Dihydroxy-2-naphthoyl-CoA + H2O -> CoA + 1,4-Dihydroxy-2-naphthoate + H+  (cytosol)
   Genes: 637380.6.5304.peg

23. naphthoate synthase, EC 4.1.3.36
   O-Succinylbenzoyl-CoA -> CoA + 1,4-Dihydroxy-2-naphthoate  (cytosol)
   Genes: 637380.6.5263.peg

24. isochorismate synthase, EC 5.4.99.6
   chorismate <-> Isochorismate  (cytosol)
   Genes: 637380.6.5266.peg

25. 2-succinyl-5-enolpyruvyl-6-hydroxy-3-cyclohexene-1-carboxylic-acid synthase, EC 2.2.1.9
   2-Oxoglutarate + H+ + Isochorismate -> 2-Succinyl-5-enolpyruvyl-6-hydroxy-3-cyclohexene-1-carboxylate + CO2  (cytosol)
   Genes: 637380.6.5265.peg

26. 2-succinyl-6-hydroxy-2,4-cyclohexadiene-1-carboxylate synthase, EC 4.2.99.20
   2-Succinyl-5-enolpyruvyl-6-hydroxy-3-cyclohexene-1-carboxylate -> 2-Succinyl-6-hydroxy-2,4-cyclohexadiene-1-carboxylate + Pyruvate  (cytosol)
   Genes: 637380.6.5264.peg or 637380.6.5796.peg

27. peptidyl-glutamate 4-carboxylase (2-methyl-3-phytyl-1,4-naphthoquinone-epoxidizing)
   Gla protein + H2O + H+ + Vitamin K1 epoxide <-> Phylloquinol + CO2 + Gla protein precursor + O2  (cytosol)
   Genes: WP_000566963.1

Genes: BACI_RS16450, WP_000536364.1, WP_000425747.1, 637380.6.3478.peg, 637380.6.5267.peg, BACI_RS24150, BACI_RS12610, WP_000775424.1, 637380.6.5266.peg, 637380.6.5304.peg, 637380.6.5263.peg, BACI_RS06285, WP_000444380.1, WP_000566963.1, 637380.6.5265.peg, 637380.6.5264.peg, 637380.6.5796.peg, 637380.6.5262.peg, 637380.6.5261.peg